Lactobacillus salivarius strain KLW004 (Tjmoutinho/Lactobacillus): Pentose phosphate pathway
Organism: Ligilactobacillus salivarius
13 reactions and 19 genes.
The model file names no subsystems; reactions are grouped by the subsystem or pathway that their identifiers have in BiGG, VMH, KEGG or MetaCyc, so a group may be only a fragment of its pathway.

1. ATP:D-ribose 5-phosphotransferase, EC 2.7.1.15
   ATP + D-Ribose <-> ADP + H+ + ribose-5-phosphate  (cytosol)
   Genes: 1624__SBML_DOT]SBML_DOT__peg_._1281

2. ATP:D-ribose-5-phosphate diphosphotransferase, EC 2.7.6.1
   ATP + ribose-5-phosphate <-> AMP + H+ + PRPP  (cytosol)
   Genes: 1624__SBML_DOT]SBML_DOT__peg_._1207 or 1624__SBML_DOT]SBML_DOT__peg_._1531

3. Sedoheptulose-7-phosphate:D-glyceraldehyde-3-phosphate glycolaldehyde transferase, EC 2.2.1.1
   Glyceraldehyde3-phosphate + Sedoheptulose7-phosphate <-> ribose-5-phosphate + D-Xylulose5-phosphate  (cytosol)
   Genes: 1624__SBML_DOT]SBML_DOT__peg_._1948 or 1624__SBML_DOT]SBML_DOT__peg_._410

4. D-Ribose 1,5-phosphomutase, EC 5.4.2.2, 5.4.2.7
   Ribose 1-phosphate <-> ribose-5-phosphate  (cytosol)
   Genes: 1624__SBML_DOT]SBML_DOT__peg_._1871

5. D-Ribulose-5-phosphate 3-epimerase, EC 5.1.3.1
   D-Ribulose5-phosphate <-> D-Xylulose5-phosphate  (cytosol)
   Genes: (1624__SBML_DOT]SBML_DOT__peg_._1595 or 1624__SBML_DOT]SBML_DOT__peg_._2247 or 1624__SBML_DOT]SBML_DOT__peg_._298) or 1624__SBML_DOT]SBML_DOT__peg_._41

6. D-Xylulose 5-phosphate D-glyceraldehyde-3-phosphate-lyase (adding phosphate; acetyl-phosphate-forming), EC 4.1.2.22, 4.1.2.9
   Phosphate + D-Xylulose5-phosphate -> H2O + Glyceraldehyde3-phosphate + Acetylphosphate  (cytosol)
   Genes: 1624__SBML_DOT]SBML_DOT__peg_._281 or 1624__SBML_DOT]SBML_DOT__peg_._35

7. sedoheptulose-7-phosphate:D-glyceraldehyde-3-phosphate glyceronetransferase, EC 2.2.1.2
   Glyceraldehyde3-phosphate + Sedoheptulose7-phosphate <-> D-fructose-6-phosphate + D-Erythrose4-phosphate  (cytosol)
   Genes: 1624__SBML_DOT]SBML_DOT__peg_._153 or 1624__SBML_DOT]SBML_DOT__peg_._411

8. ATP:2-dehydro-3-deoxy-D-gluconate 6-phosphotransferase, EC 2.7.1.178, 2.7.1.45
   ATP + 2-keto-3-deoxygluconate <-> ADP + H+ + 2-Keto-3-deoxy-6-phosphogluconate  (cytosol)
   Genes: 1624__SBML_DOT]SBML_DOT__peg_._587

9. ATP:(R)-glycerate 2-phosphotransferase, EC 2.7.1.-, 2.7.1.165, 2.7.1.31
   ATP + Glycerate <-> ADP + H+ + 2-Phospho-D-glycerate  (cytosol)
   Genes: 1624__SBML_DOT]SBML_DOT__peg_._710

10. Deoxyribokinase, EC 2.7.1.15
   ADP + H+ + deoxyribose-5-phosphate <-> ATP + Thyminose  (cytosol)
   Genes: 1624__SBML_DOT]SBML_DOT__peg_._1281

11. beta-D-Glucose-6-phosphate:NADP+ 1-oxoreductase, EC 1.1.1.49
   NADP + beta-D-Glucose 6-phosphate <-> NADPH + H+ + 6-phospho-D-glucono-1-5-lactone  (cytosol)
   Genes: 1624__SBML_DOT]SBML_DOT__peg_._1057

12. 6-Phospho-D-glucono-1,5-lactone lactonohydrolase, EC 3.1.1.31
   H2O + 6-phospho-D-glucono-1-5-lactone -> H+ + 6-Phospho-D-gluconate  (cytosol)
   Genes: 1624__SBML_DOT]SBML_DOT__peg_._1012

13. 6-Phospho-D-gluconate:NADP+ 2-oxidoreductase (decarboxylating), EC 1.1.1.351, 1.1.1.44
   NADP + 6-Phospho-D-gluconate -> NADPH + CO2 + D-Ribulose5-phosphate  (cytosol)
   Genes: 1624__SBML_DOT]SBML_DOT__peg_._1446